A KEGG organism pathway
Organism: Clostridioides difficile R20291 (Prokaryotes > Bacteria > Clostridia > Clostridioides)
Derived from the reference map by orthology, which does not show that the pathway is active here.

## Reactions
- dTDP-glucose => dTDP-4-oxo-6-deoxy-D-glucose. dTDP-glucose <=> dTDP-4-oxo-6-deoxy-D-glucose + H2O (R06513, EC 4.2.1.46). Catalysed by dTDP-glucose 4,6-dehydratase: CDR20291_0226.
- (S)-4-Hydroxymandelate => 4-Hydroxyphenylglyoxylate. (S)-4-Hydroxymandelate + Oxygen <=> 4-Hydroxyphenylglyoxylate + Hydrogen peroxide (R06633, EC 1.1.3.46). Catalysed by 4-hydroxymandelate oxidase: CDR20291_1103, CDR20291_2274.

The pathway described above: Biosynthesis of vancomycin group antibiotics - Clostridioides difficile R20291
KEGG pathway cdl01055
Class: Metabolism > Metabolism of terpenoids and polyketides
